One subsystem of PlantCoreMetabolism v1.3.0 (NAMlab/PlantEd), a genome-scale metabolic model of an organism or community that the file does not name: 39 reactions.

1. F16ALDOLASE-RXN:Fructose-bisphosphate aldolase, EC 4.1.2.13
   FRUCTOSE-16-DIPHOSPHATE ⇌ GAP + DIHYDROXY-ACETONE-PHOSPHATE  (plastid)

2. TRIOSEPISOMERIZATION-RXN:Triosephosphate isomerase, EC 5.3.1.1
   GAP ⇌ DIHYDROXY-ACETONE-PHOSPHATE  (plastid)

3. 1TRANSKETO-RXN:Transketolase, EC 2.2.1.1
   GAP + D-SEDOHEPTULOSE-7-P ⇌ XYLULOSE-5-PHOSPHATE + RIBOSE_5P  (plastid)

4. RIB5PISOM-RXN:Ribose 5-phosphate epimerase, EC 5.3.1.6
   RIBOSE_5P ⇌ RIBULOSE-5P  (plastid)

5. RIBULP3EPIM-RXN:ribulose phosphate 3-epimerase, EC 5.1.3.1
   RIBULOSE-5P ⇌ XYLULOSE-5-PHOSPHATE  (plastid)

6. 2TRANSKETO-RXN:Transketolase, EC 2.2.1.1
   XYLULOSE-5-PHOSPHATE + ERYTHROSE-4P ⇌ FRUCTOSE-6P + GAP  (plastid)

7. TRANSALDOL-RXN:Transaldolase, EC 2.2.1.2
   GAP + D-SEDOHEPTULOSE-7-P ⇌ ERYTHROSE-4P + FRUCTOSE-6P  (plastid)

8. GAPOXNPHOSPHN-RXN:Glyceraldehyde 3-phosphate dehydrogenase (phosphorylating), EC 1.2.1.12
   GAP + Pi + NAD ⇌ PROTON + NADH + DPG  (plastid)

9. PHOSGLYPHOS-RXN:Phosphoglycerate kinase, EC 2.7.2.3
   0.1 PROTON + G3P + ATP ⇌ DPG + ADP  (plastid)

10. F16ALDOLASE-RXN:Fructose-bisphosphate aldolase, EC 4.1.2.13
   FRUCTOSE-16-DIPHOSPHATE ⇌ DIHYDROXY-ACETONE-PHOSPHATE + GAP  (cytoplasm)

11. TRIOSEPISOMERIZATION-RXN:Triosephosphate isomerase, EC 5.3.1.1
   GAP ⇌ DIHYDROXY-ACETONE-PHOSPHATE  (cytoplasm)

12. GAPOXNPHOSPHN-RXN:Glyceraldehyde 3-phosphate dehydrogenase (phosphorylating), EC 1.2.1.12
   GAP + NAD + Pi ⇌ 1.3 PROTON + NADH + DPG  (cytoplasm)

13. PHOSGLYPHOS-RXN:Phosphoglycerate kinase, EC 2.7.2.3
   0.15 PROTON + G3P + ATP ⇌ DPG + ADP  (cytoplasm)

14. F16ALDOLASE-RXN:Fructose-bisphosphate aldolase, EC 4.1.2.13
   FRUCTOSE-16-DIPHOSPHATE ⇌ GAP + DIHYDROXY-ACETONE-PHOSPHATE  (plastid)

15. TRIOSEPISOMERIZATION-RXN:Triosephosphate isomerase, EC 5.3.1.1
   GAP ⇌ DIHYDROXY-ACETONE-PHOSPHATE  (plastid)

16. 1TRANSKETO-RXN:Transketolase, EC 2.2.1.1
   D-SEDOHEPTULOSE-7-P + GAP ⇌ XYLULOSE-5-PHOSPHATE + RIBOSE_5P  (plastid)

17. RIB5PISOM-RXN:Ribose 5-phosphate epimerase, EC 5.3.1.6
   RIBOSE_5P ⇌ RIBULOSE-5P  (plastid)

18. RIBULP3EPIM-RXN:ribulose phosphate 3-epimerase, EC 5.1.3.1
   RIBULOSE-5P ⇌ XYLULOSE-5-PHOSPHATE  (plastid)

19. 2TRANSKETO-RXN:Transketolase, EC 2.2.1.1
   XYLULOSE-5-PHOSPHATE + ERYTHROSE-4P ⇌ FRUCTOSE-6P + GAP  (plastid)

20. TRANSALDOL-RXN:Transaldolase, EC 2.2.1.2
   GAP + D-SEDOHEPTULOSE-7-P ⇌ ERYTHROSE-4P + FRUCTOSE-6P  (plastid)

21. GAPOXNPHOSPHN-RXN:Glyceraldehyde 3-phosphate dehydrogenase (phosphorylating), EC 1.2.1.12
   GAP + Pi + NAD ⇌ PROTON + NADH + DPG  (plastid)

22. PHOSGLYPHOS-RXN:Phosphoglycerate kinase, EC 2.7.2.3
   0.1 PROTON + G3P + ATP ⇌ DPG + ADP  (plastid)

23. F16ALDOLASE-RXN:Fructose-bisphosphate aldolase, EC 4.1.2.13
   FRUCTOSE-16-DIPHOSPHATE ⇌ DIHYDROXY-ACETONE-PHOSPHATE + GAP  (cytoplasm)

24. TRIOSEPISOMERIZATION-RXN:Triosephosphate isomerase, EC 5.3.1.1
   GAP ⇌ DIHYDROXY-ACETONE-PHOSPHATE  (cytoplasm)

25. GAPOXNPHOSPHN-RXN:Glyceraldehyde 3-phosphate dehydrogenase (phosphorylating), EC 1.2.1.12
   GAP + NAD + Pi ⇌ DPG + 1.3 PROTON + NADH  (cytoplasm)

26. PHOSGLYPHOS-RXN:Phosphoglycerate kinase, EC 2.7.2.3
   0.15 PROTON + G3P + ATP ⇌ DPG + ADP  (cytoplasm)

27. F16ALDOLASE-RXN:Fructose-bisphosphate aldolase, EC 4.1.2.13
   FRUCTOSE-16-DIPHOSPHATE ⇌ GAP + DIHYDROXY-ACETONE-PHOSPHATE  (plastid)

28. TRIOSEPISOMERIZATION-RXN:Triosephosphate isomerase, EC 5.3.1.1
   GAP ⇌ DIHYDROXY-ACETONE-PHOSPHATE  (plastid)

29. 1TRANSKETO-RXN:Transketolase, EC 2.2.1.1
   D-SEDOHEPTULOSE-7-P + GAP ⇌ XYLULOSE-5-PHOSPHATE + RIBOSE_5P  (plastid)

30. RIB5PISOM-RXN:Ribose 5-phosphate epimerase, EC 5.3.1.6
   RIBOSE_5P ⇌ RIBULOSE-5P  (plastid)

31. RIBULP3EPIM-RXN:ribulose phosphate 3-epimerase, EC 5.1.3.1
   RIBULOSE-5P ⇌ XYLULOSE-5-PHOSPHATE  (plastid)

32. 2TRANSKETO-RXN:Transketolase, EC 2.2.1.1
   XYLULOSE-5-PHOSPHATE + ERYTHROSE-4P ⇌ FRUCTOSE-6P + GAP  (plastid)

33. TRANSALDOL-RXN:Transaldolase, EC 2.2.1.2
   GAP + D-SEDOHEPTULOSE-7-P ⇌ ERYTHROSE-4P + FRUCTOSE-6P  (plastid)

34. GAPOXNPHOSPHN-RXN:Glyceraldehyde 3-phosphate dehydrogenase (phosphorylating), EC 1.2.1.12
   GAP + Pi + NAD ⇌ PROTON + NADH + DPG  (plastid)

35. PHOSGLYPHOS-RXN:Phosphoglycerate kinase, EC 2.7.2.3
   0.1 PROTON + G3P + ATP ⇌ DPG + ADP  (plastid)

36. F16ALDOLASE-RXN:Fructose-bisphosphate aldolase, EC 4.1.2.13
   FRUCTOSE-16-DIPHOSPHATE ⇌ DIHYDROXY-ACETONE-PHOSPHATE + GAP  (cytoplasm)

37. TRIOSEPISOMERIZATION-RXN:Triosephosphate isomerase, EC 5.3.1.1
   GAP ⇌ DIHYDROXY-ACETONE-PHOSPHATE  (cytoplasm)

38. GAPOXNPHOSPHN-RXN:Glyceraldehyde 3-phosphate dehydrogenase (phosphorylating), EC 1.2.1.12
   GAP + NAD + Pi ⇌ DPG + 1.3 PROTON + NADH  (cytoplasm)

39. PHOSGLYPHOS-RXN:Phosphoglycerate kinase, EC 2.7.2.3
   0.15 PROTON + G3P + ATP ⇌ DPG + ADP  (cytoplasm)

Subsystem: formaldehydeassimilationIII(dihydroxyacetonecycle)